One subsystem of AGORA2 Streptococcus pneumoniae GA44288, a genome-scale metabolic model of Streptococcus pneumoniae GA44288, version 2.01: 3 reactions and 2 genes.

1. Dimethylallyltranstransferase, EC 2.5.1.1
   Dimethylallyl diphosphate + Isopentenyl diphosphate → Geranyl diphosphate + Diphosphate  (cytosol)
   Genes: SPAR81_RS08900 and unknown genes
   Rhea 22411; KEGG R01658; MetaNetX MNXR97512

2. Geranyltranstransferase, EC 2.5.1.10
   Geranyl diphosphate + Isopentenyl diphosphate → Farnesyl diphosphate + Diphosphate  (cytosol)
   Genes: unknown gene and SPAR81_RS08900 and unknown genes
   Rhea 19364; KEGG R02003; MetaNetX MNXR99634

3. Farnesyltranstransferase (Trans, Trans, Cis-Geranylgeranyl Diphosphate-Generating), EC 2.5.1.-
   Farnesyl diphosphate + Isopentenyl diphosphate → Diphosphate + trans,trans,cis-Geranylgeranyl diphosphate  (cytosol)
   Genes: SPAR81_RS04520
   MetaNetX MNXR99666

Subsystem: Cholesterol metabolism